# Methane metabolism - Bacillus amyloliquefaciens IT-45
KEGG pathway bami00680
Organism: Bacillus amyloliquefaciens IT-45 (Prokaryotes > Bacteria > Bacilli > Bacillus)
Projected from a reference pathway through KEGG orthologs, so not all of it need apply to this organism.
Class: Metabolism > Energy metabolism

[Formaldehyde assimilation, ribulose monophosphate pathway (module M00345, complete in this genome)]
1. D-Ribulose 5-phosphate + Formaldehyde <=> D-arabino-Hex-3-ulose 6-phosphate (R05338, EC 4.1.2.43). Catalysed by 3-hexulose-6-phosphate synthase: KSO_017855.
2. D-arabino-Hex-3-ulose 6-phosphate <=> D-Fructose 6-phosphate (R05339, EC 5.3.1.27). Catalysed by 6-phospho-3-hexuloisomerase: KSO_017860.
3. D-Fructose 6-phosphate => D-Fructose 1,6-bisphosphate. ATP + D-Fructose 6-phosphate <=> ADP + D-Fructose 1,6-bisphosphate (R00756, EC 2.7.1.11). Catalysed by 6-phosphofructokinase 1: KSO_005910.
4. D-Fructose 1,6-bisphosphate <=> D-Glyceraldehyde 3-phosphate. D-Fructose 1,6-bisphosphate <=> Glycerone phosphate + D-Glyceraldehyde 3-phosphate (R01068, EC 4.1.2.13). Catalysed by fructose-bisphosphate aldolase, class II: KSO_001885.

[Serine biosynthesis, glycerate-3P => serine (module M00020, complete in this genome)]
1. 3-Phospho-D-glycerate => 3-Phosphonooxypyruvate. 3-Phospho-D-glycerate + NAD+ <=> 3-Phosphonooxypyruvate + NADH + H+ (R01513, EC 1.1.1.95). Catalysed by D-3-phosphoglycerate dehydrogenase / 2-oxoglutarate reductase: KSO_010005, KSO_008805.
2. 3-Phosphonooxypyruvate => O-Phospho-L-serine. O-Phospho-L-serine + 2-Oxoglutarate <=> 3-Phosphonooxypyruvate + L-Glutamate (R04173, EC 2.6.1.52). Catalysed by phosphoserine aminotransferase: KSO_014735.
3. O-Phospho-L-serine => L-Serine. O-Phospho-L-serine + H2O <=> L-Serine + Orthophosphate (R00582, EC 3.1.3.3). Catalysed by phosphoserine phosphatase: KSO_006050.

[Further reactions]
  Glycine => L-Serine. 5,10-Methylenetetrahydrofolate + Glycine + H2O <=> Tetrahydrofolate + L-Serine (R00945, EC 2.1.2.1). Catalysed by glycine hydroxymethyltransferase: glyA (KSO_001995).
  2-Phospho-D-glycerate <=> Phosphoenolpyruvate. 2-Phospho-D-glycerate <=> Phosphoenolpyruvate + H2O (R00658, EC 4.2.1.11). Catalysed by enolase 1/2/3: eno (KSO_003500).
  Oxaloacetate => (S)-Malate. (S)-Malate + NAD+ <=> Oxaloacetate + NADH + H+ (R00342, EC 1.1.1.37). Catalysed by malate dehydrogenase: KSO_005950.
  Acetate <=> Acetyl phosphate. ATP + Acetate <=> ADP + Acetyl phosphate (R00315, EC 2.7.2.1). Catalysed by acetate kinase: KSO_005825.
  Acetyl phosphate <=> Acetyl-CoA. Acetyl-CoA + Orthophosphate <=> CoA + Acetyl phosphate (R00230, EC 2.3.1.8). Catalysed by phosphate acetyltransferase: eutD (KSO_001635).
  Acetate <=> Acetyl-CoA. ATP + Acetate + CoA <=> AMP + Diphosphate + Acetyl-CoA (R00235, EC 6.2.1.1). Catalysed by acetyl-CoA synthetase: KSO_005650, KSO_005780.
  (2R)-3-Sulfolactate => 3-Sulfopyruvate. (2R)-3-Sulfolactate + NAD+ <=> 3-Sulfopyruvate + NADH + H+ (R07136, EC 1.1.1.37). Catalysed by malate dehydrogenase: KSO_005950.
  D-Fructose 1,6-bisphosphate => D-Fructose 6-phosphate. D-Fructose 1,6-bisphosphate + H2O <=> D-Fructose 6-phosphate + Orthophosphate (R00762, EC 3.1.3.11). Catalysed by fructose-1,6-bisphosphatase II: glpX (KSO_001900); fructose-1,6-bisphosphatase III: KSO_000595.
  L-Serine => 5,10-Methylenetetrahydromethanopterin. L-Serine + 5,6,7,8-Tetrahydromethanopterin <=> 5,10-Methylenetetrahydromethanopterin + Glycine + H2O (R09099, EC 2.1.2.1). Catalysed by glycine hydroxymethyltransferase: glyA.
  2-Phospho-D-glycerate <=> 3-Phospho-D-glycerate (R01518, EC 5.4.2.12). Catalysed by 2,3-bisphosphoglycerate-independent phosphoglycerate mutase: KSO_003495.
  Formate => CO2. Formate + NAD+ <=> H+ + CO2 + NADH (R00519, EC 1.17.1.9). Catalysed by formate dehydrogenase major subunit: KSO_007215, KSO_013440.
  S-(Hydroxymethyl)glutathione => S-Formylglutathione. S-(Hydroxymethyl)glutathione + NAD+ <=> S-Formylglutathione + NADH + H+ (R06983, EC 1.1.1.284). Catalysed by S-(hydroxymethyl)glutathione dehydrogenase / alcohol dehydrogenase: KSO_016805, KSO_017895.

[Modules complete in this genome]
  Serine biosynthesis, glycerate-3P => serine (M00020)
  Formaldehyde assimilation, ribulose monophosphate pathway (M00345)
